Pathway: Cationic antimicrobial peptide (CAMP) resistance - Halomonas sp. SF2003
KEGG pathway haf01503
Organism: Halomonas sp. SF2003 (Prokaryotes > Bacteria > other Gammaproteobacteria > Halomonas)
Derived from the reference map by orthology, which does not show that the pathway is active here.
Class: Human Diseases > Drug resistance: antimicrobial

Cationic antimicrobial peptides (CAMPs) play an important role in host defense against microbial infection and are key components of the innate immune response. These are found among all classes of life ranging from prokaryotes to humans. In addition to the natural peptides, thousands of synthetic variants have been produced. CAMPs weaken the integrity of the bacterial inner and outer membranes and subsequently kill bacterial cells. On the other hand, bacteria have developed a number of mechanisms against CAMPs. These resistance mechanisms include decreased affinity to CAMPs by substitution of anionic cell surface constituents with cationic molecules; biosynthesis and crosslinking of cell envelope components; external trapping mechanisms that bind or neutralize the CAMPs by direct secretion of proteins, or the release of CAMPs binding molecules from the host cell surface; membrane efflux pumps; and production of peptidases.

Interactions and regulation (reference wiring, genes placed by orthology):
Key: -> activation, -| inhibition, => induced expression, =| repressed expression, --- binding, -+- dissociation, ..> indirect effect, -/- lost interaction, ... state change.
C8233_06325 [acrA] --- C8233_06330 [acrB]
the complex of C8233_06325 [acrA] + C8233_06330 [acrB] --- C8233_15560 [tolC]
C8233_12985 [lpxA] -> KDO2-lipid A

Genes:
C8233_05750: N-acetylmuramoyl-L-alanine amidase [K01448; EC 3.5.1.28]
C8233_06470: serine peptidase [K04771; EC 3.4.21.107]
C8233_10625: thiol:disulfide interchange protein DsbA/DsbL [K03673; EC 1.8.4.15]
C8233_06325: efflux transporter periplasmic adaptor subunit [K03585]
C8233_06330: multidrug efflux RND transporter permease subunit [K18138]
C8233_15560: type I secretion protein TolC [K12340]
C8233_12985: acyl-[acyl-carrier-protein]--UDP-N-acetylglucosamine O-acyltransferase [K00677; EC 2.3.1.129]
